m9-EX_glc_e7.44-osmotic_stress_60minContext_Model (extrevaro/e-merlin): Cell Envelope Biosynthesis
Organism: Pseudomonas putida KT2440
80 reactions and 34 genes.
The model file names no subsystems; reactions are grouped by the subsystem or pathway that their identifiers have in BiGG, VMH, KEGG or MetaCyc, so a group may be only a fragment of its pathway.

reaction | equation | compartment | EC | gene rule | PMID
FACOAL100t2pp: Fatty-acid-CoA ligase (decanoate transport via vectoral Co-A coupling) | ATP C10H12N5O13P3 [cytosol] + Coenzyme A [cytosol] + Decanoate (n-C10:0) [periplasm] + H+ [periplasm] -> AMP C10H12N5O7P [cytosol] + Decanoyl-CoA (n-C10:0CoA) [cytosol] + H+ [cytosol] + Diphosphate [cytosol] | several | - | PP_2213 or PP_4549 or PP_4550 | -
FACOAL120t2pp: Fatty-acid-CoA ligase (dodecanoate transport via vectoral Co-A coupling) | ATP C10H12N5O13P3 [cytosol] + Coenzyme A [cytosol] + Dodecanoate (n-C12:0) [periplasm] + H+ [periplasm] -> AMP C10H12N5O7P [cytosol] + Dodecanoyl-CoA (n-C12:0CoA) [cytosol] + H+ [cytosol] + Diphosphate [cytosol] | several | - | PP_2213 or PP_4549 or PP_4550 | -
FACOAL140t2pp: Fatty-acid-CoA ligase (tetradecanoate transport via vectoral Co-A coupling) | ATP C10H12N5O13P3 [cytosol] + Coenzyme A [cytosol] + H+ [periplasm] + Tetradecanoate (n-C14:0) [periplasm] -> AMP C10H12N5O7P [cytosol] + H+ [cytosol] + Diphosphate [cytosol] + Tetradecanoyl-CoA (n-C14:0CoA) [cytosol] | several | - | PP_2213 or PP_4549 or PP_4550 | -
FACOAL141t2pp: Fatty-acid-CoA ligase (tetradecenoate transport via vectoral Co-A coupling) | ATP C10H12N5O13P3 [cytosol] + Coenzyme A [cytosol] + H+ [periplasm] + Tetradecenoate (n-C14:1) [periplasm] -> AMP C10H12N5O7P [cytosol] + H+ [cytosol] + Diphosphate [cytosol] + Tetradecenoyl-CoA (n-C14:1CoA) [cytosol] | several | - | PP_2213 or PP_4549 or PP_4550 | -
FACOAL160t2pp: Fatty-acid-CoA ligase (hexadecanoate transport via vectoral Co-A coupling) | ATP C10H12N5O13P3 [cytosol] + Coenzyme A [cytosol] + H+ [periplasm] + Hexadecanoate (n-C16:0) [periplasm] -> AMP C10H12N5O7P [cytosol] + H+ [cytosol] + Palmitoyl-CoA (n-C16:0CoA) [cytosol] + Diphosphate [cytosol] | several | - | PP_2213 or PP_4549 or PP_4550 | -
FACOAL161t2pp: Fatty-acid-CoA ligase (hexadecenoate transport via vectoral Co-A coupling) | ATP C10H12N5O13P3 [cytosol] + Coenzyme A [cytosol] + H+ [periplasm] + Hexadecenoate (n-C16:1) [periplasm] -> AMP C10H12N5O7P [cytosol] + H+ [cytosol] + Hexadecenoyl-CoA (n-C16:1CoA) [cytosol] + Diphosphate [cytosol] | several | - | PP_2213 or PP_4549 or PP_4550 | -
FACOAL180t2pp: Fatty-acid-CoA ligase (octadecanoate transport via vectoral Co-A coupling) | ATP C10H12N5O13P3 [cytosol] + Coenzyme A [cytosol] + H+ [periplasm] + Octadecanoate (n-C18:0) [periplasm] -> AMP C10H12N5O7P [cytosol] + H+ [cytosol] + Diphosphate [cytosol] + Stearoyl-CoA (n-C18:0CoA) [cytosol] | several | - | PP_2213 or PP_4549 or PP_4550 | -
FACOAL181t2pp: Fatty-acid-CoA ligase (octadecenoate transport via vectoral Co-A coupling) | ATP C10H12N5O13P3 [cytosol] + Coenzyme A [cytosol] + H+ [periplasm] + Octadecenoate (n-C18:1) [periplasm] -> AMP C10H12N5O7P [cytosol] + H+ [cytosol] + Octadecenoyl-CoA (n-C18:1CoA) [cytosol] + Diphosphate [cytosol] | several | - | PP_2213 or PP_4549 or PP_4550 | -
FACOAL60t2pp: Fatty-acid-CoA ligase (hexanoate transport via vectoral Co-A coupling) | ATP C10H12N5O13P3 [cytosol] + Coenzyme A [cytosol] + H+ [periplasm] + Hexanoate (n-C6:0) [periplasm] -> AMP C10H12N5O7P [cytosol] + H+ [cytosol] + Hexanoyl-CoA (n-C6:0CoA) [cytosol] + Diphosphate [cytosol] | several | - | PP_2213 or PP_4549 or PP_4550 | -
FACOAL80t2pp: Fatty-acid-CoA ligase (octanoate transport via vectoral Co-A coupling) | ATP C10H12N5O13P3 [cytosol] + Coenzyme A [cytosol] + H+ [periplasm] + Octanoate (n-C8:0) [periplasm] -> AMP C10H12N5O7P [cytosol] + H+ [cytosol] + Octanoyl-CoA (n-C8:0CoA) [cytosol] + Diphosphate [cytosol] | several | - | PP_2213 or PP_4549 or PP_4550 | -
G1PACT: Glucosamine-1-phosphate N-acetyltransferase | Acetyl-CoA + D-Glucosamine 1-phosphate -> N-Acetyl-D-glucosamine 1-phosphate + Coenzyme A + H+ | cytosol | 2.3.1.157, 2.3.1.4 | PP_5411 | -
UAGDP: UDP-N-acetylglucosamine diphosphorylase | N-Acetyl-D-glucosamine 1-phosphate + H+ + UTP C9H11N2O15P3 -> Diphosphate + UDP-N-acetyl-D-glucosamine | cytosol | 2.7.7.23 | PP_5411 | -
UAG2E: UDP-N-acetylglucosamine 2-epimerase | UDP-N-acetyl-D-glucosamine <-> UDP-N-acetyl-D-mannosamine | cytosol | 5.1.3.14 | PP_1811 | -
UAGCVT: UDP-N-acetylglucosamine 1-carboxyvinyltransferase | Phosphoenolpyruvate + UDP-N-acetyl-D-glucosamine -> Phosphate + UDP-N-acetyl-3-O-(1-carboxyvinyl)-D-glucosamine | cytosol | 2.5.1.7 | PP_0964 | -
UAPGR: UDP-N-acetylenolpyruvoylglucosamine reductase | H+ + Nicotinamide adenine dinucleotide phosphate - reduced + UDP-N-acetyl-3-O-(1-carboxyvinyl)-D-glucosamine -> Nicotinamide adenine dinucleotide phosphate + UDP-N-acetylmuramate | cytosol | 1.3.1.98 | PP_1904 or PP_3745 | -
UAMAS: UDP-N-acetylmuramoyl-L-alanine synthetase | L-Alanine + ATP C10H12N5O13P3 + UDP-N-acetylmuramate -> ADP C10H12N5O10P2 + H+ + Phosphate + UDP-N-acetylmuramoyl-L-alanine | cytosol | 6.3.2.8 | PP_0547 or PP_1338 | -
UAMAGS: UDP-N-acetylmuramoyl-L-alanyl-D-glutamate synthetase | ATP C10H12N5O13P3 + D-Glutamate + UDP-N-acetylmuramoyl-L-alanine -> ADP C10H12N5O10P2 + H+ + Phosphate + UDP-N-acetylmuramoyl-L-alanyl-D-glutamate | cytosol | 6.3.2.9 | PP_1335 | -
UAAGDS: UDP-N-acetylmuramoyl-L-alanyl-D-glutamyl-meso-2,6-diaminopimelate synthetase | Meso-2,6-Diaminoheptanedioate + ATP C10H12N5O13P3 + UDP-N-acetylmuramoyl-L-alanyl-D-glutamate -> ADP C10H12N5O10P2 + H+ + Phosphate + UDP-N-acetylmuramoyl-L-alanyl-D-gamma-glutamyl-meso-2,6-diaminopimelate | cytosol | 6.3.2.13 | PP_1332 | -
UGMDDS: UDP-N-acetylmuramoyl-L-alanyl-D-glutamyl-meso-2,6-diaminopimeloyl-D-alanyl-D-alanine synthetase | D-Alanyl-D-alanine + ATP C10H12N5O13P3 + UDP-N-acetylmuramoyl-L-alanyl-D-gamma-glutamyl-meso-2,6-diaminopimelate -> ADP C10H12N5O10P2 + H+ + Phosphate + UDP-N-acetylmuramoyl-L-alanyl-D-glutamyl-meso-2,6-diaminopimeloyl-D-alanyl-D-alanine | cytosol | 6.3.2.10 | PP_1333 | -
PAPPT3: Phospho-N-acetylmuramoyl-pentapeptide-transferase (meso-2,6-diaminopimelate) | Undecaprenyl phosphate + UDP-N-acetylmuramoyl-L-alanyl-D-glutamyl-meso-2,6-diaminopimeloyl-D-alanyl-D-alanine -> Undecaprenyl-diphospho-N-acetylmuramoyl-L-alanyl-D-glutamyl-meso-2,6-diaminopimeloyl-D-alanyl-D-alanine + UMP C9H11N2O9P | cytosol | 2.7.8.13 | PP_1334 | -
UAGPT3: UDP-N-acetylglucosamine-N-acetylmuramyl-(pentapeptide)pyrophosphoryl-undecaprenol N-acetylglucosamine transferase | UDP-N-acetyl-D-glucosamine + Undecaprenyl-diphospho-N-acetylmuramoyl-L-alanyl-D-glutamyl-meso-2,6-diaminopimeloyl-D-alanyl-D-alanine -> H+ + Undecaprenyl-diphospho-N-acetylmuramoyl-(N-acetylglucosamine)-L-ala-D-glu-meso-2,6-diaminopimeloyl-D-ala-D-ala + UDP C9H11N2O12P2 | cytosol | 2.4.1.227 | PP_1337 | -
ACGAMT: UDP-N-acetylglucosamine:undecaprenylphosphate N-acetylglucosamine -1-phosphate transferase | UDP-N-acetyl-D-glucosamine + Undecaprenyl phosphate -> UMP C9H11N2O9P + Undecaprenyl diphospho N-acetyl-glucosamine | cytosol | - | PP_1804 | -
GALUi: UTP-glucose-1-phosphate uridylyltransferase (irreversible) | D-Glucose 1-phosphate + H+ + UTP C9H11N2O15P3 -> Diphosphate + UDPglucose | cytosol | 2.7.7.64, 2.7.7.9 | PP_3821 | -
GF6PTA: Glutamine-fructose-6-phosphate transaminase | D-Fructose 6-phosphate + L-Glutamine -> D-Glucosamine 6-phosphate + L-Glutamate | cytosol | 2.6.1.16 | PP_5409 | -
PGAMT: Phosphoglucosamine mutase | D-Glucosamine 1-phosphate <-> D-Glucosamine 6-phosphate | cytosol | 5.4.2.10 | PP_4716 or PP_5288 | -
GLUR: Glutamate racemase | D-Glutamate <-> L-Glutamate | cytosol | 5.1.1.3 | PP_0736 | -
MAN1PT2: Mannose-1-phosphate guanylyltransferase (GDP) | GDP C10H12N5O11P2 + H+ + D-Mannose 1-phosphate -> GDP-D-mannose + Phosphate | cytosol | 2.7.7.22 | PP_1277 or PP_1776 | -
GMAND: GDP-D-mannose dehydratase | GDP-D-mannose -> GDP-4-dehydro-6-deoxy-D-mannose + H2O | cytosol | 4.2.1.47 | PP_1799 | -
MI1PP: Myo-inositol 1-phosphatase | H2O + 1D-myo-Inositol 1-phosphate -> Myo-Inositol + Phosphate | cytosol | 3.1.3.25 | PP_0838 | -
UDCPDP: Undecaprenyl-diphosphatase | H2O + Undecaprenyl diphosphate -> H+ + Phosphate + Undecaprenyl phosphate | cytosol | - | PP_2862 | -
UDCPDPpp: Undecaprenyl-diphosphatase (periplasm) | H2O + Undecaprenyl diphosphate -> H+ + Phosphate + Undecaprenyl phosphate | periplasm | - | PP_2862 | -
ALAALAr: D-alanine-D-alanine ligase (reversible) | 2 D-Alanine + ATP C10H12N5O13P3 <-> ADP C10H12N5O10P2 + D-Alanyl-D-alanine + H+ + Phosphate | cytosol | 6.3.2.4 | PP_1339 or PP_4346 | -
3OAR40: 3-oxoacyl-[acyl-carrier-protein] reductase (n-C4:0) | Acetoacetyl-ACP + H+ + Nicotinamide adenine dinucleotide phosphate - reduced <-> (3R)-3-Hydroxyacyl-[acyl-carrier protein] + Nicotinamide adenine dinucleotide phosphate | cytosol | 1.1.1.100 | PP_1914 | -
3HAD40: 3-hydroxyacyl-[acyl-carrier-protein] dehydratase (n-C4:0) | (3R)-3-Hydroxyacyl-[acyl-carrier protein] -> But-2-enoyl-[acyl-carrier protein] + H2O | cytosol | 4.2.1.58 | PP_1602 or PP_4174 | -
EAR40y: Enoyl-[acyl-carrier-protein] reductase (NADPH) (n-C4:0) | But-2-enoyl-[acyl-carrier protein] + H+ + Nicotinamide adenine dinucleotide phosphate - reduced -> Butyryl-ACP (n-C4:0ACP) + Nicotinamide adenine dinucleotide phosphate | cytosol | 2.3.1.86 | - | -
3OAS60: 3-oxoacyl-[acyl-carrier-protein] synthase (n-C6:0) | Butyryl-ACP (n-C4:0ACP) + H+ + Malonyl-[acyl-carrier protein] -> 3-Oxohexanoyl-[acyl-carrier protein] + Acyl carrier protein + CO2 | cytosol | 2.3.1.86 | PP_1916 or PP_3303 or PP_4175 | -
3OAR60: 3-oxoacyl-[acyl-carrier-protein] reductase (n-C6:0) | 3-Oxohexanoyl-[acyl-carrier protein] + H+ + Nicotinamide adenine dinucleotide phosphate - reduced <-> (R)-3-Hydroxyhexanoyl-[acyl-carrier protein] + Nicotinamide adenine dinucleotide phosphate | cytosol | 1.1.1.100, 2.3.1.-, 2.3.1.85 | PP_1914 | -
3HAD60: 3-hydroxyacyl-[acyl-carrier-protein] dehydratase (n-C6:0) | (R)-3-Hydroxyhexanoyl-[acyl-carrier protein] -> H2O + Trans-Hex-2-enoyl-[acyl-carrier protein] | cytosol | 2.3.1.-, 2.3.1.85, 2.3.1.86 | PP_1602 or PP_4174 | -
EAR60y: Enoyl-[acyl-carrier-protein] reductase (NADPH) (n-C6:0) | H+ + Nicotinamide adenine dinucleotide phosphate - reduced + Trans-Hex-2-enoyl-[acyl-carrier protein] -> Hexanoyl-ACP (n-C6:0ACP) + Nicotinamide adenine dinucleotide phosphate | cytosol | 2.3.1.86 | - | -
3OAS80: 3-oxoacyl-[acyl-carrier-protein] synthase (n-C8:0) | H+ + Hexanoyl-ACP (n-C6:0ACP) + Malonyl-[acyl-carrier protein] -> 3-Oxooctanoyl-[acyl-carrier protein] + Acyl carrier protein + CO2 | cytosol | 2.3.1.86 | PP_1916 or PP_3303 or PP_4175 | -
3OAR80: 3-oxoacyl-[acyl-carrier-protein] reductase (n-C8:0) | 3-Oxooctanoyl-[acyl-carrier protein] + H+ + Nicotinamide adenine dinucleotide phosphate - reduced <-> (R)-3-Hydroxyoctanoyl-[acyl-carrier protein] + Nicotinamide adenine dinucleotide phosphate | cytosol | 1.1.1.100, 2.3.1.-, 2.3.1.85 | PP_1914 | -
3HAD80: 3-hydroxyacyl-[acyl-carrier-protein] dehydratase (n-C8:0) | (R)-3-Hydroxyoctanoyl-[acyl-carrier protein] -> H2O + Trans-Oct-2-enoyl-[acyl-carrier protein] | cytosol | 2.3.1.-, 2.3.1.85, 2.3.1.86 | PP_1602 or PP_4174 | -
EAR80y: Enoyl-[acyl-carrier-protein] reductase (NADPH) (n-C8:0) | H+ + Nicotinamide adenine dinucleotide phosphate - reduced + Trans-Oct-2-enoyl-[acyl-carrier protein] -> Octanoyl-ACP (n-C8:0ACP) + Nicotinamide adenine dinucleotide phosphate | cytosol | 2.3.1.86 | - | -
3OAS100: 3-oxoacyl-[acyl-carrier-protein] synthase (n-C10:0) | H+ + Malonyl-[acyl-carrier protein] + Octanoyl-ACP (n-C8:0ACP) -> 3-Oxodecanoyl-[acyl-carrier protein] + Acyl carrier protein + CO2 | cytosol | 2.3.1.86 | PP_1916 or PP_3303 or PP_4175 | -
3OAR100: 3-oxoacyl-[acyl-carrier-protein] reductase (n-C10:0) | 3-Oxodecanoyl-[acyl-carrier protein] + H+ + Nicotinamide adenine dinucleotide phosphate - reduced <-> (R)-3-Hydroxydecanoyl-[acyl-carrier protein] + Nicotinamide adenine dinucleotide phosphate | cytosol | 1.1.1.100, 2.3.1.-, 2.3.1.85 | PP_1914 | -
3HAD100: 3-hydroxyacyl-[acyl-carrier-protein] dehydratase (n-C10:0) | (R)-3-Hydroxydecanoyl-[acyl-carrier protein] -> H2O + Trans-Dec-2-enoyl-[acyl-carrier protein] | cytosol | 2.3.1.-, 2.3.1.85, 2.3.1.86 | PP_1602 or PP_4174 | -
T2DECAI: Trans-2-decenoyl-ACP isomerase | Trans-Dec-2-enoyl-[acyl-carrier protein] <-> Cis-dec-3-enoyl-[acyl-carrier protein] (n-C10:1) | cytosol | - | PP_4174 | -
3OAS121: 3-oxoacyl-[acyl-carrier-protein] synthase (n-C12:1) | Cis-dec-3-enoyl-[acyl-carrier protein] (n-C10:1) + H+ + Malonyl-[acyl-carrier protein] -> 3-oxo-cis-dodec-5-enoyl-[acyl-carrier protein] + Acyl carrier protein + CO2 | cytosol | 2.3.1.41 | PP_4175 | -
3OAR121: 3-oxoacyl-[acyl-carrier-protein] reductase (n-C12:1) | 3-oxo-cis-dodec-5-enoyl-[acyl-carrier protein] + H+ + Nicotinamide adenine dinucleotide phosphate - reduced -> (R)-3-hydroxy-cis-dodec-5-enoyl-[acyl-carrier protein] + Nicotinamide adenine dinucleotide phosphate | cytosol | 1.1.1.100 | PP_1914 | -
3HAD121: 3-hydroxyacyl-[acyl-carrier-protein] dehydratase (n-C12:1) | (R)-3-hydroxy-cis-dodec-5-enoyl-[acyl-carrier protein] -> H2O + Trans-3-cis-5-dodecenoyl-[acyl-carrier protein] | cytosol | 4.2.1.61 | PP_1602 or PP_4174 | -
EAR121y: Enoyl-[acyl-carrier-protein] reductase (NADPH) (n-C12:1) | H+ + Nicotinamide adenine dinucleotide phosphate - reduced + Trans-3-cis-5-dodecenoyl-[acyl-carrier protein] -> Cis-dodec-5-enoyl-[acyl-carrier protein] (n-C12:1) + Nicotinamide adenine dinucleotide phosphate | cytosol | 1.3.1.10 | - | -
3OAS141: 3-oxoacyl-[acyl-carrier-protein] synthase (n-C14:1) | Cis-dodec-5-enoyl-[acyl-carrier protein] (n-C12:1) + H+ + Malonyl-[acyl-carrier protein] -> 3-oxo-cis-myristol-7-eoyl-[acyl-carrier protein] + Acyl carrier protein + CO2 | cytosol | 2.3.1.41 | PP_4175 | -
3OAR141: 3-oxoacyl-[acyl-carrier-protein] reductase (n-C14:1) | 3-oxo-cis-myristol-7-eoyl-[acyl-carrier protein] + H+ + Nicotinamide adenine dinucleotide phosphate - reduced -> (R)-3-hydroxy-cis-myristol-7-eoyl-[acyl-carrier protein] + Nicotinamide adenine dinucleotide phosphate | cytosol | 1.1.1.100 | PP_1914 | -
3HAD141: 3-hydroxyacyl-[acyl-carrier-protein] dehydratase (n-C14:1) | (R)-3-hydroxy-cis-myristol-7-eoyl-[acyl-carrier protein] -> H2O + Trans-3-cis-7-myristoleoyl-[acyl-carrier protein] | cytosol | 4.2.1.61 | PP_1602 or PP_4174 | -
EAR141y: Enoyl-[acyl-carrier-protein] reductase (NADPH) (n-C14:1) | H+ + Nicotinamide adenine dinucleotide phosphate - reduced + Trans-3-cis-7-myristoleoyl-[acyl-carrier protein] -> Nicotinamide adenine dinucleotide phosphate + Cis-tetradec-7-enoyl-[acyl-carrier protein] (n-C14:1) | cytosol | 1.3.1.10 | - | -
3OAS161: 3-oxoacyl-[acyl-carrier-protein] synthase (n-C16:1) | H+ + Malonyl-[acyl-carrier protein] + Cis-tetradec-7-enoyl-[acyl-carrier protein] (n-C14:1) -> 3-oxo-cis-palm-9-eoyl-[acyl-carrier protein] + Acyl carrier protein + CO2 | cytosol | 2.3.1.41 | PP_4175 | -
3OAR161: 3-oxoacyl-[acyl-carrier-protein] reductase (n-C16:1) | 3-oxo-cis-palm-9-eoyl-[acyl-carrier protein] + H+ + Nicotinamide adenine dinucleotide phosphate - reduced -> (R)-3-hydroxy-cis-palm-9-eoyl-[acyl-carrier protein] + Nicotinamide adenine dinucleotide phosphate | cytosol | 1.1.1.100 | PP_1914 | -
3HAD161: 3-hydroxyacyl-[acyl-carrier-protein] dehydratase (n-C16:1) | (R)-3-hydroxy-cis-palm-9-eoyl-[acyl-carrier protein] -> H2O + Trans-3-cis-9-palmitoleoyl-[acyl-carrier protein] | cytosol | 4.2.1.61 | PP_1602 or PP_4174 | -
EAR161y: Enoyl-[acyl-carrier-protein] reductase (NADPH) (n-C16:1) | H+ + Nicotinamide adenine dinucleotide phosphate - reduced + Trans-3-cis-9-palmitoleoyl-[acyl-carrier protein] -> Cis-hexadec-9-enoyl-[acyl-carrier protein] (n-C16:1) + Nicotinamide adenine dinucleotide phosphate | cytosol | 1.3.1.10 | - | -
3OAS181: 3-oxoacyl-[acyl-carrier-protein] synthase (n-C18:1) | H+ + Cis-hexadec-9-enoyl-[acyl-carrier protein] (n-C16:1) + Malonyl-[acyl-carrier protein] -> 3-oxo-cis-vacc-11-enoyl-[acyl-carrier protein] + Acyl carrier protein + CO2 | cytosol | 2.3.1.179 | PP_4175 | -
3OAR181: 3-oxoacyl-[acyl-carrier-protein] reductase (n-C18:1) | 3-oxo-cis-vacc-11-enoyl-[acyl-carrier protein] + H+ + Nicotinamide adenine dinucleotide phosphate - reduced -> (R)-3-hydroxy-cis-vacc-11-enoyl-[acyl-carrier protein] + Nicotinamide adenine dinucleotide phosphate | cytosol | 1.1.1.100 | PP_1914 | -
3HAD181: 3-hydroxyacyl-[acyl-carrier-protein] dehydratase (n-C18:1) | (R)-3-hydroxy-cis-vacc-11-enoyl-[acyl-carrier protein] -> H2O + Trans-3-cis-11-vacceoyl-[acyl-carrier protein] | cytosol | 4.2.1.61 | PP_1602 or PP_4174 | -
EAR181y: Enoyl-[acyl-carrier-protein] reductase (NADPH) (n-C18:1) | H+ + Nicotinamide adenine dinucleotide phosphate - reduced + Trans-3-cis-11-vacceoyl-[acyl-carrier protein] -> Nicotinamide adenine dinucleotide phosphate + Cis-octadec-11-enoyl-[acyl-carrier protein] (n-C18:1) | cytosol | 1.3.1.10 | - | -
EAR100y: Enoyl-[acyl-carrier-protein] reductase (NADPH) (n-C10:0) | H+ + Nicotinamide adenine dinucleotide phosphate - reduced + Trans-Dec-2-enoyl-[acyl-carrier protein] -> Decanoyl-ACP (n-C10:0ACP) + Nicotinamide adenine dinucleotide phosphate | cytosol | 2.3.1.86 | - | -
3OAS120: 3-oxoacyl-[acyl-carrier-protein] synthase (n-C12:0) | Decanoyl-ACP (n-C10:0ACP) + H+ + Malonyl-[acyl-carrier protein] -> 3-Oxododecanoyl-[acyl-carrier protein] + Acyl carrier protein + CO2 | cytosol | 2.3.1.86 | PP_1916 or PP_3303 or PP_4175 | -
3OAR120: 3-oxoacyl-[acyl-carrier-protein] reductase (n-C12:0) | 3-Oxododecanoyl-[acyl-carrier protein] + H+ + Nicotinamide adenine dinucleotide phosphate - reduced <-> (R)-3-Hydroxydodecanoyl-[acyl-carrier protein] + Nicotinamide adenine dinucleotide phosphate | cytosol | 1.1.1.100, 2.3.1.-, 2.3.1.85 | PP_1914 | -
3HAD120: 3-hydroxyacyl-[acyl-carrier-protein] dehydratase (n-C12:0) | (R)-3-Hydroxydodecanoyl-[acyl-carrier protein] -> H2O + Trans-Dodec-2-enoyl-[acyl-carrier protein] | cytosol | 2.3.1.-, 2.3.1.85, 2.3.1.86 | PP_1602 or PP_4174 | -
EAR120y: Enoyl-[acyl-carrier-protein] reductase (NADPH) (n-C12:0) | H+ + Nicotinamide adenine dinucleotide phosphate - reduced + Trans-Dodec-2-enoyl-[acyl-carrier protein] -> Dodecanoyl-ACP (n-C12:0ACP) + Nicotinamide adenine dinucleotide phosphate | cytosol | 2.3.1.86 | - | -
3OAS140: 3-oxoacyl-[acyl-carrier-protein] synthase (n-C14:0) | Dodecanoyl-ACP (n-C12:0ACP) + H+ + Malonyl-[acyl-carrier protein] -> 3-Oxotetradecanoyl-[acyl-carrier protein] + Acyl carrier protein + CO2 | cytosol | 2.3.1.86 | PP_1916 or PP_3303 or PP_4175 | -
3OAR140: 3-oxoacyl-[acyl-carrier-protein] reductase (n-C14:0) | 3-Oxotetradecanoyl-[acyl-carrier protein] + H+ + Nicotinamide adenine dinucleotide phosphate - reduced <-> (R)-3-Hydroxytetradecanoyl-[acyl-carrier protein] + Nicotinamide adenine dinucleotide phosphate | cytosol | 1.1.1.100, 2.3.1.-, 2.3.1.85 | PP_1914 | -
3HAD140: 3-hydroxyacyl-[acyl-carrier-protein] dehydratase (n-C14:0) | (R)-3-Hydroxytetradecanoyl-[acyl-carrier protein] -> H2O + Trans-Tetradec-2-enoyl-[acyl-carrier protein] | cytosol | 2.3.1.-, 2.3.1.85, 2.3.1.86 | PP_1602 or PP_4174 | -
EAR140y: Enoyl-[acyl-carrier-protein] reductase (NADPH) (n-C14:0) | H+ + Nicotinamide adenine dinucleotide phosphate - reduced + Trans-Tetradec-2-enoyl-[acyl-carrier protein] -> Myristoyl-ACP (n-C14:0ACP) + Nicotinamide adenine dinucleotide phosphate | cytosol | 2.3.1.86 | - | -
3OAS160: 3-oxoacyl-[acyl-carrier-protein] synthase (n-C16:0) | H+ + Malonyl-[acyl-carrier protein] + Myristoyl-ACP (n-C14:0ACP) -> 3-Oxohexadecanoyl-[acyl-carrier protein] + Acyl carrier protein + CO2 | cytosol | 2.3.1.86 | PP_1916 or PP_3303 or PP_4175 | -
3OAR160: 3-oxoacyl-[acyl-carrier-protein] reductase (n-C16:0) | 3-Oxohexadecanoyl-[acyl-carrier protein] + H+ + Nicotinamide adenine dinucleotide phosphate - reduced <-> R-3-hydroxypalmitoyl-[acyl-carrier protein] + Nicotinamide adenine dinucleotide phosphate | cytosol | 1.1.1.100, 2.3.1.-, 2.3.1.85 | PP_1914 | -
3HAD160: 3-hydroxyacyl-[acyl-carrier-protein] dehydratase (n-C16:0) | R-3-hydroxypalmitoyl-[acyl-carrier protein] -> H2O + Trans-Hexadec-2-enoyl-[acyl-carrier protein] | cytosol | 2.3.1.-, 2.3.1.85, 2.3.1.86 | PP_1602 or PP_4174 | -
EAR160y: Enoyl-[acyl-carrier-protein] reductase (NADPH) (n-C16:0) | H+ + Nicotinamide adenine dinucleotide phosphate - reduced + Trans-Hexadec-2-enoyl-[acyl-carrier protein] -> Nicotinamide adenine dinucleotide phosphate + Palmitoyl-ACP (n-C16:0ACP) | cytosol | 1.3.1.10 | - | -
3OAS180: 3-oxoacyl-[acyl-carrier-protein] synthase (n-C18:0) | H+ + Malonyl-[acyl-carrier protein] + Palmitoyl-ACP (n-C16:0ACP) -> 3-Oxooctadecanoyl-[acyl-carrier protein] + Acyl carrier protein + CO2 | cytosol | 2.3.1.41 | PP_4175 | -
3OAR180: 3-oxoacyl-[acyl-carrier-protein] reductase (n-C18:0) | 3-Oxooctadecanoyl-[acyl-carrier protein] + H+ + Nicotinamide adenine dinucleotide phosphate - reduced <-> (R)-3-Hydroxyoctadecanoyl-[acyl-carrier protein] + Nicotinamide adenine dinucleotide phosphate | cytosol | 1.1.1.100 | PP_1914 | -
3HAD180: 3-hydroxyacyl-[acyl-carrier-protein] dehydratase (n-C18:0) | (R)-3-Hydroxyoctadecanoyl-[acyl-carrier protein] -> H2O + Trans-octadec-2-enoyl-[acyl-carrier protein] | cytosol | 2.3.1.-, 4.2.1.-, 4.2.1.61 | PP_1602 or PP_4174 | -
EAR180y: Enoyl-[acyl-carrier-protein] reductase (NADPH) (n-C18:0) | H+ + Nicotinamide adenine dinucleotide phosphate - reduced + Trans-octadec-2-enoyl-[acyl-carrier protein] -> Octadecanoyl-ACP (n-C18:0ACP) + Nicotinamide adenine dinucleotide phosphate | cytosol | 1.3.1.10 | - | -

Genes: PP_1602, PP_4174, PP_2213, PP_4549, PP_4550, PP_5411, PP_3821, PP_5409, PP_0736, PP_1799, PP_1277, PP_1776, PP_0838, PP_1334, PP_4716, PP_5288, PP_1332, PP_1811, PP_0964, PP_1337, PP_1335, PP_0547, PP_1338, PP_1904, PP_3745, PP_2862, PP_1333, PP_1804, PP_1339, PP_4346, PP_1914, PP_1916, PP_3303, PP_4175